Pathway: Nucleotide metabolism - Alteromonas sp. BL110
KEGG pathway alta01232
Organism: Alteromonas sp. BL110 (Prokaryotes > Bacteria > other Gammaproteobacteria > Alteromonas)
Derived from the reference map by orthology, which does not show that the pathway is active here.
Only part of this genome's gene assignments is listed here.
Class: Pathway map

Reactions
dTMP => dTDP. ATP + dTMP <=> ADP + dTDP (R02094, EC 2.7.4.9). Catalysed by dTMP kinase: D1814_19010.
Guanine => Xanthine. Guanine + H2O <=> Xanthine + Ammonia (R01676, EC 3.5.4.3). Catalysed by guanine deaminase: guaD (D1814_00450).
Adenine <=> AMP. AMP + Diphosphate <=> Adenine + 5-Phospho-alpha-D-ribose 1-diphosphate (R00190, EC 2.4.2.7). Catalysed by adenine phosphoribosyltransferase: D1814_14555.
Cytidine => Uridine. Cytidine + H2O <=> Uridine + Ammonia (R01878, EC 3.5.4.5). Catalysed by cytidine deaminase: cdd (D1814_17970).
dUMP => dUDP. ATP + dUMP <=> ADP + dUDP (R02098, EC 2.7.4.9). Catalysed by dTMP kinase: D1814_19010.
Deoxyuridine => dUMP. ATP + Deoxyuridine <=> ADP + dUMP (R02099, EC 2.7.1.21). Catalysed by thymidine kinase: D1814_13470.
Deoxycytidine => Deoxyuridine. Deoxycytidine + H2O <=> Deoxyuridine + Ammonia (R02485, EC 3.5.4.5). Catalysed by cytidine deaminase: cdd.
Thymidine => dTMP. ATP + Thymidine <=> ADP + dTMP (R01567, EC 2.7.1.21). Catalysed by thymidine kinase: D1814_13470.
